Starch and sucrose metabolism in Gardnerella vaginalis JCP7276
Subsystem of 1261058.4 (emmamglass/bacterialvaginosis_interactions), a genome-scale metabolic model of Gardnerella vaginalis JCP7276. It holds 8 reactions and 13 genes.
The model file names no subsystems; reactions are grouped by the subsystem or pathway that their identifiers have in BiGG, VMH, KEGG or MetaCyc, so a group may be only a fragment of its pathway.
The model names genes by KEGG entries, such as gvg:HMPREF0421_20237. These are probably homologs, not this organism's own genes.

1. 1,4-alpha-D-Glucan:orthophosphate alpha-D-glucosyltransferase (rxn31426_c), EC 2.4.1.1
   Amylose + Glucose-1-phosphate ⇌ Starch + Phosphate  (cytosol)
   Genes: gvg:HMPREF0421_20237 or gvg:HMPREF0421_21288 or gvg:HMPREF0421_21227 or gvh:HMPREF9231_0024 or gvh:HMPREF9231_0306 or gvh:HMPREF9231_1311

2. beta-D-Glucose 1-phosphate 1,6-phosphomutase (rxn01967_c), EC 5.4.2.6
   beta-D-Glucose 1-phosphate ⇌ beta-D-Glucose 6-phosphate  (cytosol)
   Genes: mbu:Mbur_1556 or aarg:Aargi30884_05980

3. Isomaltose 6-alpha-D-glucanohydrolase (rxn15233_c), EC 3.2.1.10
   Brachiose + H2O ⇌ beta-D-Glucose + ALPHA-D-GLUCOSE  (cytosol)
   Genes: gvh:HMPREF9231_0082

4. Cellobiose Glucohydrolase (rxn33580_c), EC 3.2.1.21
   CELB + H2O ⇌ 2 beta-D-Glucose  (cytosol)
   Genes: noa:BKM31_32915

5. maltose glucohydrolase (rxn32595_c), EC 3.2.1.20
   Maltose + H2O ⇌ 2 ALPHA-D-GLUCOSE  (cytosol)
   Genes: bfr:BF1397 or ane:AN27039_2097

6. R06088 (rxn28256_c), EC 3.2.1.20, 3.2.1.26, 3.2.1.48
   H2O + Sucrose ⇌ ALPHA-D-GLUCOSE + FRUCTOSE  (cytosol)
   Genes: bfr:BF1397 or ane:AN27039_2097

7. Hexokinase (rxn38344_c), EC 2.7.1.1, 2.7.1.4
   FRUCTOSE + ATP ⇌ ADP + H+ + 6-O-phosphonato-beta-D-fructofuranose  (cytosol)
   Genes: gvh:HMPREF9231_0350

8. D-Glucoside glucohydrolase (rxn06403_c), EC 3.2.1.21
   D-Glucoside + H2O ⇌ ROH + D-Glucose  (cytosol)
   Genes: noa:BKM31_32915

Genes: gvg:HMPREF0421_20237, gvg:HMPREF0421_21288, gvg:HMPREF0421_21227, gvh:HMPREF9231_0024, gvh:HMPREF9231_0306, gvh:HMPREF9231_1311, mbu:Mbur_1556, aarg:Aargi30884_05980, gvh:HMPREF9231_0082, gvh:HMPREF9231_0350, noa:BKM31_32915, bfr:BF1397, ane:AN27039_2097